One subsystem of AGORA2 Clostridioides difficile 2007855, a genome-scale metabolic model of Clostridioides difficile 2007855, version 2.01: 30 reactions and 22 genes.

1. Cobinamide adenyltransferase, EC 2.5.1.17
   ATP + Cobinamide + H+ ⇌ Adenosyl cobinamide + triphosphate(5-)  (cytosol)
   MetaNetX MNXR81868

2. Adenosyl cobinamide kinase, EC 2.7.1.156
   Adenosyl cobinamide + ATP → Adenosyl cobinamide phosphate + ADP + H+  (cytosol)
   Genes: Clostridium_difficile_2007855.RAST.CDS.3505
   MetaNetX MNXR81559

3. Adenosyl cobinamide phosphate guanyltransferase, EC 2.7.1.156
   Adenosyl cobinamide phosphate + GTP + H+ → Adenosine-GDP-cobinamide + Diphosphate  (cytosol)
   Genes: 699033.6.3518_35.peg or 699033.6.3519_35.peg
   MetaNetX MNXR356

4. Adenosylcobalamin 5-phosphate synthase, EC 3.1.3.73
   Adenosine-GDP-cobinamide + N1-(alpha-D-ribosyl)-5,6-dimethylbenzimidazole → Adenosylcobalamin + GMP + H+  (cytosol)
   Genes: 699033.6.3517_37.peg
   MetaNetX MNXR81563

5. Adenosyl cobinamide kinase (GTP), EC 2.7.1.156
   Adenosyl cobinamide + GTP → Adenosyl cobinamide phosphate + GDP + H+  (cytosol)
   Genes: Clostridium_difficile_2007855.RAST.CDS.3505
   MetaNetX MNXR85460

6. precorrin-3B C17-methyltransferase, EC 2.1.1.131
   S-Adenosyl-L-methionine + cobalt-precorrin 3 → S-Adenosyl-L-homocysteine + cobalt-precorrin 4  (cytosol)
   Genes: 699033.6.3504_9.peg
   MetaNetX MNXR68567

7. S adenosyl L methionine precorrin 1 C methyltransferase
   S-Adenosyl-L-methionine + Precorrin 1 ⇌ S-Adenosyl-L-homocysteine + dihydrosirohydrochlorin  (cytosol)
   Genes: Clostridium_difficile_2007855.RAST.CDS.3487
   MetaNetX MNXR6043

8. S adenosyl L methionine uroporphyrinogen III C methyltransferase
   S-Adenosyl-L-methionine + Uroporphyrinogen III ⇌ S-Adenosyl-L-homocysteine + H+ + Precorrin 1  (cytosol)
   Genes: Clostridium_difficile_2007855.RAST.CDS.3487
   MetaNetX MNXR5475

9. sirohydrochlorin dehydrogenase (NAD), EC 1.3.1.76, 2.1.1.107
   dihydrosirohydrochlorin + NAD+ → H+ + NADH + sirohydrochlorin  (cytosol)
   Genes: 699033.6.3498_1.peg or 699033.6.3500_2.peg
   MetaNetX MNXR69898

10. sirohydrochlorin cobaltochelatase, irreversible, EC 4.99.1.3
   Co2+ + sirohydrochlorin → cobalt-precorrin 2 + H+  (cytosol)
   Genes: 699033.6.3502_3.peg
   MetaNetX MNXR85382

11. sirohydrochlorin ferrochelatase, EC 2.1.1.107, 1.3.1.76, 4.99.1.4
   Fe2+ + sirohydrochlorin → 3 H+ + Siroheme  (cytosol)
   MetaNetX MNXR69900

12. Precorrin-5 C1-methyltransferase, step 1
   cobalt-precorrin 5 + H2O → Acetaldehyde + Cobalt-precorrin-5b + H+  (cytosol)
   Genes: 699033.6.3505.peg
   MetaNetX MNXR80323

13. Precorrin-5 C1-methyltransferase, step 2
   S-Adenosyl-L-methionine + Cobalt-precorrin-5b → S-Adenosyl-L-homocysteine + cobalt-precorrin 6  (cytosol)
   Genes: 699033.6.3509_13.peg
   MetaNetX MNXR71638

14. precorrin-6A reductase, EC 1.3.1.54
   cobalt-precorrin 6 + H+ + NADPH → cobalt-dihydro-precorrin 6 + NADP+  (cytosol)
   Genes: 699033.6.3503_15.peg
   MetaNetX MNXR82030

15. precorrin-6Y C5,15-methyltransferase (decarboxylating), EC 2.1.1.132
   2 S-Adenosyl-L-methionine + cobalt-dihydro-precorrin 6 → 2 S-Adenosyl-L-homocysteine + CO2 + cobalt-precorrin 8 + H+  (cytosol)
   Genes: 699033.6.3508_21.peg
   MetaNetX MNXR71639

16. precorrin-8X methylmutase, EC 5.4.1.2
   cobalt-precorrin 8 ⇌ Cobyrinate  (cytosol)
   Genes: 699033.6.3510_24.peg
   MetaNetX MNXR82041

17. Cob(II)yrinate a,c-diamide synthase (glutamine-hydrolysing), EC 6.3.1.-
   2 ATP + Cobyrinate + 2 L-glutamine + H2O → 2 ADP + Cob(II)yrinate a,c diamide + 2 L-glutamate + H+ + Diphosphate  (cytosol)
   Genes: 699033.6.3514_27.peg
   MetaNetX MNXR82083

18. Oxygen Independent coproporphyrinogen-III oxidase, EC 1.3.99.22
   2 S-Adenosyl-L-methionine + Coproporphyrinogen III → 2 CO2 + 2 5-Deoxyadenosine + 2 L-methionine + Protoporphyrinogen IX  (cytosol)
   MetaNetX MNXR1273

19. protoporphyrinogen oxidase (anaerobic), EC 1.3.3.4
   3 Fumarate + Protoporphyrinogen IX → Protoporphyrin + 3 Succinate  (cytosol)
   MetaNetX MNXR69778

20. cob(I)yrinic acid a,c-diamide adenosyltransferase, EC 2.5.1.17
   ATP + Cob(I)yrinate a,c diamide + H+ → Adenosyl cobyrinate diamide + triphosphate(5-)  (cytosol)
   Genes: 699033.6.1919_31.peg
   MetaNetX MNXR82082

21. adenosylcobyric acid synthase (glutamine-hydrolysing), EC 6.3.5.10
   Adenosyl cobyrinate diamide + 4 ATP + 4 L-glutamine + 4 H2O → adenosyl-cobyric acid + 4 ADP + 4 L-glutamate + 4 H+ + 4 phosphate  (cytosol)
   Genes: 699033.6.3515.peg
   MetaNetX MNXR81554

22. adenosylcobinamide-phosphate synthase, EC 6.3.1.10
   adenosyl-cobyric acid + D-1-Aminopropan-2-ol O-phosphate + ATP → Adenosyl cobinamide phosphate + ADP + H+ + phosphate  (cytosol)
   Genes: 699033.6.3513.peg
   MetaNetX MNXR469

23. precorrin-3B C17-methyltransferase, EC 2.1.1.131
   S-Adenosyl-L-methionine + Precorrin 3B → S-Adenosyl-L-homocysteine + 3 H+ + Precorrin 4  (cytosol)
   Genes: 699033.6.3504_9.peg
   MetaNetX MNXR4114

24. precorrin-4 C11-methyltransferase, EC 2.1.1.133
   S-Adenosyl-L-methionine + Precorrin 4 → S-Adenosyl-L-homocysteine + H+ + Precorrin 5  (cytosol)
   Genes: 699033.6.3506.peg
   MetaNetX MNXR4113

25. precorrin-6A reductase, EC 1.3.1.54
   H+ + NADPH + Precorrin 6A → NADP+ + Precorrin 6B  (cytosol)
   Genes: 699033.6.3503_15.peg
   MetaNetX MNXR83575

26. precorrin-6Y C5,15-methyltransferase (decarboxylating), EC 2.1.1.132
   2 S-Adenosyl-L-methionine + Precorrin 6B → 2 S-Adenosyl-L-homocysteine + CO2 + 2 H+ + Precorrin 8  (cytosol)
   Genes: 699033.6.3507.peg
   MetaNetX MNXR82040

27. precorrin-8X methylmutase, EC 5.4.1.2
   H+ + Precorrin 8 → Hydrogenobyrinate  (cytosol)
   Genes: 699033.6.3510_24.peg
   MetaNetX MNXR83577

28. Hydrogenobyrinate  <=> Hydrogenobyrinate a,c diamide, EC 6.3.5.9, 6.3.5.11
   2 ATP + 2 L-glutamine + H2O + Hydrogenobyrinate → 2 ADP + 2 L-glutamate + H+ + Hydrogenobyrinate a,c diamide + Diphosphate  (cytosol)
   Genes: 699033.6.3514_27.peg
   MetaNetX MNXR69835

29. alpha-ribazole 5-phosphate phosphatase, EC 3.1.3.-
   N1-(5-Phospho-alpha-D-ribosyl)-5,6-dimethylbenzimidazole + H2O → phosphate + N1-(alpha-D-ribosyl)-5,6-dimethylbenzimidazole  (cytosol)
   Genes: Clostridium_difficile_2007855.RAST.CDS.3503
   MetaNetX MNXR4671

30. threonine-phosphate decarboxylase, EC 4.1.1.81
   H+ + L-Threonine O-3-phosphate → D-1-Aminopropan-2-ol O-phosphate + CO2  (cytosol)
   Genes: 699033.6.3512.peg
   MetaNetX MNXR5061

Subsystem: Vitamin B12 metabolism